De Novo Triacylglycerol Biosynthesis TG(16:0/16:1(9Z)/22:5(7Z,10Z,13Z,16Z,19Z)) (SMP0073918, PW074934)

Organism: Bos taurus
Category: Metabolic

Description
A triglyceride (TG, triacylglycerol, TAG, or triacylglyceride) is an ester derived from glycerol and three fatty acids. Triglycerides are the main constituents of body fat in humans and other animals, as well as vegetable fat. They are also present in the blood to enable the bidirectional transference of adipose fat and blood glucose from the liver, and are a major component of human skin oils (Wikipedia). De novo biosynthesis of triglycerides is also known as the phosphatidic acid pathway, and it is mainly associated with the liver and adipose tissue. All membrane-localized enzymes are coloured dark green in the image. First, dihydroxyacetone phosphate (or glycerone phosphate) from glycolysis is used by the cytosolic enzyme glycerol-3-phosphate dehydrogenase [NAD(+)] to synthesize sn-glycerol 3-phosphate. Second, the mitochondrial outer membrane enzyme glycerol-3-phosphate acyltransferase esterifies an acyl-group to the sn-1 position of sn-glycerol 3-phosphate to form 1-acyl-sn-glycerol 3-phosphate (lysophosphatidic acid or LPA). The next three steps are localized to the endoplasmic reticulum membrane. The enzyme 1-acyl-sn-glycerol-3-phosphate acyltransferase converts LPA into phosphatidic acid (1,2-diacyl-sn-glycerol 3-phosphate) by esterifying an acyl-group to the sn-2 position of the glycerol backbone. Next, magnesium-dependent phosphatidate phosphatase catalyzes the conversion of phosphatidic acid into diacylglycerol. Last, the enzyme diacylglycerol O-acyltransferase synthesizes triacylglycerol from diacylglycerol and a fatty acyl-CoA.

Proteins
Glycerol-3-phosphate dehydrogenase [NAD(+)], cytoplasmic (GPD1, Q5EA88); Dihydroxyacetone phosphate acyltransferase (GNPAT, A4IF87); Lipin 1 (LPIN1, E1BPE8); Diacylglycerol O-acyltransferase 1 (DGAT1, Q8MK44); 1-acyl-sn-glycerol-3-phosphate acyltransferase alpha (AGPAT1, Q95JH2)

Metabolites
Clupanodonoyl-CoA; Coenzyme A; DG(16:0/16:1(9Z)/0:0); Dihydroxyacetone phosphate; Glycerol 3-phosphate; Hydrogen Ion; LPA(16:0/0:0); NAD; NADH; PA(16:0/16:1(9Z)); Palmitoleyl-CoA; Palmityl-CoA; Phosphate; TG(16:0/16:1(9Z)/22:5(7Z,10Z,13Z,16Z,19Z)); Water

Steps
1. NADH + Dihydroxyacetone phosphate + Hydrogen Ion => NAD + Glycerol 3-phosphate; catalysed by Glycerol-3-phosphate dehydrogenase [NAD(+)], cytoplasmic (GPD1)
2. Palmityl-CoA + Glycerol 3-phosphate => Coenzyme A + LPA(16:0/0:0); catalysed by Dihydroxyacetone phosphate acyltransferase (GNPAT)
3. Transport: LPA(16:0/0:0) [Mitochondrial Outer Membrane] => LPA(16:0/0:0) [Endoplasmic Reticulum Membrane]
4. LPA(16:0/0:0) + Palmitoleyl-CoA => Coenzyme A + PA(16:0/16:1(9Z)); catalysed by 1-acyl-sn-glycerol-3-phosphate acyltransferase alpha (AGPAT1)
5. Water + PA(16:0/16:1(9Z)) => DG(16:0/16:1(9Z)/0:0) + Phosphate; catalysed by Lipin 1 (LPIN1)
6. Clupanodonoyl-CoA + DG(16:0/16:1(9Z)/0:0) => Coenzyme A + TG(16:0/16:1(9Z)/22:5(7Z,10Z,13Z,16Z,19Z)); catalysed by Diacylglycerol O-acyltransferase 1 (DGAT1)

Linked pathways
Glycolysis via Dihydroxyacetone phosphate